Organism: Rattus norvegicus
Category: Metabolic

Steps
1. NADH + Dihydroxyacetone phosphate + Hydrogen Ion => NAD + Glycerol 3-phosphate; catalyst: Glycerol-3-phosphate dehydrogenase [NAD(+)], cytoplasmic (Gpd1l)
2. Octanoyl-CoA + Glycerol 3-phosphate => Coenzyme A + LPA(8:0/0:0); catalyst: Glycerol-3-phosphate acyltransferase 2, mitochondrial (Gpat2)
3. Transport: LPA(8:0/0:0) [Mitochondrial Outer Membrane] => LPA(8:0/0:0) [Endoplasmic Reticulum Membrane]
4. LPA(8:0/0:0) + Anteisoheneicosanoyl-CoA => Coenzyme A + PA(8:0/a-21:0); catalyst: 1-acylglycerol-3-phosphate O-acyltransferase 1
5. Water + PA(8:0/a-21:0) => DG(8:0/a-21:0/0:0) + Phosphate; catalyst: Lipin 2
6. DG(8:0/a-21:0/0:0) + Anteisopentacosanoyl-CoA => Coenzyme A + TG(8:0/a-21:0/a-25:0); catalyst: Diacylglycerol O-acyltransferase (Dgat1)

Linked pathways
Glycolysis via Dihydroxyacetone phosphate

Proteins
Glycerol-3-phosphate dehydrogenase [NAD(+)] (Gpd1l, D3ZAP9); Glycerol-3-phosphate acyltransferase 2, mitochondrial (Gpat2, D3ZI76); 1-acylglycerol-3-phosphate O-acyltransferase 1; Lipin 2; Diacylglycerol O-acyltransferase 1 (Dgat1, Q9ERM3)

Metabolites
Anteisoheneicosanoyl-CoA; Anteisopentacosanoyl-CoA; Coenzyme A; DG(8:0/a-21:0/0:0); Dihydroxyacetone phosphate; Glycerol 3-phosphate; Hydrogen Ion; LPA(8:0/0:0); NAD; NADH; Octanoyl-CoA; PA(8:0/a-21:0); Phosphate; TG(8:0/a-21:0/a-25:0); Water

Summary
A triglyceride (TG, triacylglycerol, TAG, or triacylglyceride) is an ester derived from glycerol and three fatty acids. Triglycerides are the main constituents of body fat in humans and other animals, as well as vegetable fat. They are also present in the blood to enable the bidirectional transference of adipose fat and blood glucose from the liver, and are a major component of human skin oils (Wikipedia). De novo biosynthesis of triglycerides is also known as the phosphatidic acid pathway, and it is mainly associated with the liver and adipose tissue. All membrane-localized enzymes are coloured dark green in the image. First, dihydroxyacetone phosphate (or glycerone phosphate) from glycolysis is used by the cytosolic enzyme glycerol-3-phosphate dehydrogenase [NAD(+)] to synthesize sn-glycerol 3-phosphate. Second, the mitochondrial outer membrane enzyme glycerol-3-phosphate acyltransferase esterifies an acyl-group to the sn-1 position of sn-glycerol 3-phosphate to form 1-acyl-sn-glycerol 3-phosphate (lysophosphatidic acid or LPA). The next three steps are localized to the endoplasmic reticulum membrane. The enzyme 1-acyl-sn-glycerol-3-phosphate acyltransferase converts LPA into phosphatidic acid (1,2-diacyl-sn-glycerol 3-phosphate) by esterifying an acyl-group to the sn-2 position of the glycerol backbone. Next, magnesium-dependent phosphatidate phosphatase catalyzes the conversion of phosphatidic acid into diacylglycerol. Last, the enzyme diacylglycerol O-acyltransferase synthesizes triacylglycerol from diacylglycerol and a fatty acyl-CoA.

Pathway: De Novo Triacylglycerol Biosynthesis TG(8:0/a-21:0/a-25:0) (SMP0106556, PW107597)